One subsystem of AGORA2 Cutibacterium acnes HL086PA1, a genome-scale metabolic model of Cutibacterium acnes HL086PA1, version 2.01: 171 reactions and 2 genes.

- 1-hydroxy S-ibuprofen-glucuronide + Water → 1-hydroxy S-ibuprofen + D-glucuronate + proton in the cytosol. 1-hydroxy S-ibuprofen beta-glucuronidase, encoded by 765093.3.692_56.peg.
- 1-OH-midazolam-glucuronide + Water → 1-OH-midazolam + D-glucuronate in the cytosol. 1-OH-midazolam-glucuronide beta-glucuronidase, encoded by 765093.3.692_56.peg.
- 2-hydroxy-atorvastatin-acyl-glucuronide + Water → 2-hydroxy-atorvastatin-acid / ortho-hydroxy-atorvastatin acid + D-glucuronate + proton in the cytosol. 2-hydroxy-atorvastatin-acyl-glucuronide beta-glucuronidase, encoded by 765093.3.692_56.peg.
- 2-hydroxy-atorvastatin-lactone-glucuronide + Water → 2-hydroxy-atorvastatin-lactone / ortho-hydroxy-atorvastatin lactone + D-glucuronate in the cytosol. 2-hydroxy-atorvastatin-lactone-glucuronide beta-glucuronidase, encoded by 765093.3.692_56.peg.
- 2-hydroxy S-ibuprofen-glucuronide + Water → 2-hydroxy-S-ibuprofen + D-glucuronate + proton in the cytosol. 2-hydroxy-S-ibuprofen beta-glucuronidase, encoded by 765093.3.692_56.peg.
- 2-Hydroxy Carbamazepine Glucuronide + Water → 2-Hydroxycarbamazepine + D-glucuronate in the cytosol. 2-Hydroxy Carbamazepine Glucuronide beta-glucuronidase, encoded by 765093.3.692_56.peg.
- 2-Hydroxymetronidazole Glucuronide + Water → 2-Hydroxymetronidazole + D-glucuronate in the cytosol. 2-Hydroxymetronidazole Glucuronide beta-glucuronidase, encoded by 765093.3.692_56.peg.
- 3-hydroxy S-ibuprofen-glucuronide + Water → 3-hydroxy S-ibuprofen + D-glucuronate + proton in the cytosol. 3-hydroxy S-ibuprofen beta-glucuronidase, encoded by 765093.3.692_56.peg.
- 3-Hydroxy Carbamazepine Glucuronide + Water → 3-Hydroxycarbamazepine + D-glucuronate in the cytosol. 3-Hydroxy Carbamazepine Glucuronide beta-glucuronidase, encoded by 765093.3.692_56.peg.
- 3-Hydroxydesloratadine Glucuronide + Water → 3-Hydroxydesloratadine + D-glucuronate in the cytosol. 3-Hydroxydesloratadine Glucuronide beta-glucuronidase, encoded by 765093.3.692_56.peg.
- 3-Hydroxy N-Desethylamiodarone Glucuronide (3-Hydroxy_MDEA_Glc) (M15) + Water → 3-Hydroxy N-Desethylamiodarone (3-Hydroxy_MDEA) (M8) + D-glucuronate in the cytosol. 3-Hydroxy N-Desethylamiodarone Glucuronide (3-Hydroxy_MDEA_Glc) (M15) beta-glucuronidase, encoded by 765093.3.692_56.peg.
- 3-Hydroxymorphinan O-Glucuronide + Water → 3-Hydroxymorphinan + D-glucuronate in the cytosol. 3-Hydroxymorphinan O-Glucuronide beta-glucuronidase, encoded by 765093.3.692_56.peg.
- 4-Dehydroxytempol 1-O-Glucuronide + Water → 4-Dehydroxytempol + D-glucuronate + proton in the cytosol. 4-Dehydroxytempol 1-O-Glucuronide beta-glucuronidase, encoded by 765093.3.692_56.peg.
- 4-OH-midazolam-glucuronide + Water → 4-OH-midazolam + D-glucuronate in the cytosol. 4-OH-midazolam-glucuronide beta-glucuronidase, encoded by 765093.3.692_56.peg.
- 4-Hydroxydiclofenac Glucuronide + Water → 4-Hydroxydiclofenac + D-glucuronate + proton in the cytosol. 4-Hydroxydiclofenac Glucuronide beta-glucuronidase, encoded by 765093.3.692_56.peg.
- 4-Hydroxybenzyl Ketoprofen Glucuronide + Water → 4-Hydroxybenzyl Ketoprofen + D-glucuronate + proton in the cytosol. 4-Hydroxybenzyl Ketoprofen Glucuronide beta-glucuronidase, encoded by 765093.3.692_56.peg.
- 4-Hydroxy Levamisole Glucuronide + Water → 4-Hydroxy Levamisole (M1) + D-glucuronate in the cytosol. 4-Hydroxy Levamisole Glucuronide beta-glucuronidase, encoded by 765093.3.692_56.peg.
- 4-Hydroxymethamphetamine Glucuronide + Water → 4-Hydroxymethamphetamine + D-glucuronate + proton in the cytosol. 4-Hydroxymethamphetamine Glucuronide beta-glucuronidase, encoded by 765093.3.692_56.peg.
- 4-Hydroxypropranolol Glucuronide + Water → 4-Hydroxypropanolol + D-glucuronate in the cytosol. 4-Hydroxypropranolol Glucuronide beta-glucuronidase, encoded by 765093.3.692_56.peg.
- 4-Hydroxy Triazolam Glucuronide + Water → 4-Hydroxytriazolam + D-glucuronate in the cytosol. 4-Hydroxy Triazolam Glucuronide beta-glucuronidase, encoded by 765093.3.692_56.peg.
- 4-Hydroxyvoriconazole Glucuronide + Water → 4-Hydroxyvoriconazole + D-glucuronate + proton in the cytosol. 4-Hydroxyvoriconazole Glucuronide beta-glucuronidase, encoded by 765093.3.692_56.peg.
- 5-hydroxy-fluvastatin-glucuronide + Water → 5-hydroxy-fluvastatin + D-glucuronate in the cytosol. 5-hydroxy-fluvastatin-glucuronide beta-glucuronidase, encoded by 765093.3.692_56.peg.
- 5-Hydroxy-Sulfapyridine-O-Glucuronide + Water → 5-Hydroxy-Sulfapyridine + D-glucuronate + proton in the cytosol. 5-Hydroxy-Sulfapyridine-O-Glucuronide beta-glucuronidase, encoded by 765093.3.692_56.peg.
- 6-beta-OH-gliclazide-glucuronide + Water → 6-beta-OH-gliclazide + D-glucuronate in the cytosol. 6-beta-OH-gliclazide-glucuronide beta-glucuronidase, encoded by 765093.3.692_56.peg.
- 6-hydroxy-fluvastatin-glucuronide + Water → 6-hydroxy-fluvastatin + D-glucuronate in the cytosol. 6-hydroxy-fluvastatin-glucuronide beta-glucuronidase, encoded by 765093.3.692_56.peg.
- 7-beta-OH-gliclazide-glucuronide + Water → 7-beta-OH-gliclazide + D-glucuronate in the cytosol. 7-beta-OH-gliclazide beta-glucuronidase, encoded by 765093.3.692_56.peg.
- 7-hydroxy-Efavirenz Glucuronide + Water → 7-hydroxy-Efavirenz + D-glucuronate + proton in the cytosol. 7-hydroxy-Efavirenz Glucuronide beta-glucuronidase, encoded by 765093.3.692_56.peg.
- 8,14-Dihydroxyefavirenz Glucuronide + Water → 8,14-Dihydroxyefavirenz + D-glucuronate + proton in the cytosol. 8 14-Dihydroxyefavirenz Glucuronide beta-glucuronidase, encoded by 765093.3.692_56.peg.
- 8-hydroxy-Efavirenz Glucuronide + Water → 8-hydroxy-Efavirenz + D-glucuronate + proton in the cytosol. 8-hydroxy-Efavirenz Glucuronide beta-glucuronidase, encoded by 765093.3.692_56.peg.
- Acetaminophen glucuronide + Water → acetaminophen/ paracetamol + D-glucuronate in the cytosol. Acetaminophen glucuronide beta-glucuronidase, encoded by 765093.3.692_56.peg.
- Acetaminophen Glucuronide + Water → acetaminophen/ paracetamol + D-glucuronate in the cytosol. Acetaminophen Glucuronide beta-glucuronidase, encoded by 765093.3.692_56.peg.
- Acetyl 4-Aminobenzoylglycine Glucuronide + Water → Acetyl 4-Aminobenzoylglycine + D-glucuronate in the cytosol. Acetyl 4-Aminobenzoylglycine Glucuronide beta-glucuronidase, encoded by 765093.3.692_56.peg.
- 4-Hydroxyalprazolam Glucuronide + Water → 4-Hydroxyalprazolam + D-glucuronate in the cytosol. 4-Hydroxyalprazolam Glucuronide beta-glucuronidase, encoded by 765093.3.692_56.peg.
- Alpha-Hydroxyalprazolam Glucuronide + Water → Alpha-Hydroxyalprazolam + D-glucuronate in the cytosol. Alpha-Hydroxyalprazolam Glucuronide beta-glucuronidase, encoded by 765093.3.692_56.peg.
- Desmethylalfentanil Glucuronide (AM14 Glucuronide) + Water → Desmethylalfentanil (AM14) + D-glucuronate + proton in the cytosol. Desmethylalfentanil Glucuronide (AM14 Glucuronide) beta-glucuronidase, encoded by 765093.3.692_56.peg.
- AM1c-glucuronide (cyclosporine) + Water → AM1c (cyclosporine) + D-glucuronate in the cytosol. AM1c-glucuronide (cyclosporine) beta-glucuronidase, encoded by 765093.3.692_56.peg.
- N-(4-Hydroxyphenyl)Propanamide Glucuronide (AM5 Glucuronide) + Water → N-(4-Hydroxyphenyl)Propanamide (AM5) + D-glucuronate + proton in the cytosol. N-(4-Hydroxyphenyl)Propanamide Glucuronide (AM5 Glucuronide) beta-glucuronidase, encoded by 765093.3.692_56.peg.
- Desmethylnoralfentanil Glucuronide (AM6 Glucuronide) + Water → Desmethylnoralfentanil (AM6) + D-glucuronate + proton in the cytosol. Desmethylnoralfentanil Glucuronide (AM6 Glucuronide) beta-glucuronidase, encoded by 765093.3.692_56.peg.
- Carboxylamiodarone Glucuronide (M19) + Water → Carboxylamiodarone (M12) + D-glucuronate + proton in the cytosol. Carboxylamiodarone Glucuronide (M19) beta-glucuronidase, encoded by 765093.3.692_56.peg.
- Amiodarone Glucuronide (M16) + Water → Amiodarone + D-glucuronate + proton in the cytosol. Amiodarone Glucuronide (M16) beta-glucuronidase, encoded by 765093.3.692_56.peg.
- Amantadine M6 Glucuronide + Water → Oxidation Product Of M3 M6 + D-glucuronate in the cytosol. Amantadine M6 Glucuronide beta-glucuronidase, encoded by 765093.3.692_56.peg.
- 4-Aminobenzoylglycine Glucuronide + Water → 4-Aminobenzoylglycine + D-glucuronate in the cytosol. 4-Aminobenzoylglycine Glucuronide beta-glucuronidase, encoded by 765093.3.692_56.peg.
- atorvastatin-acyl-glucuronide / G2 → atorvastatin-lactone + D-glucuronate in the cytosol. atorvastatin-acyl-glucuronide / G2 beta-glucuronidase, encoded by 765093.3.692_56.peg.
- atorvastatin-ether-glucuronide -G1 + 2 Water → atorvastatin-acid + 2 D-glucuronate in the cytosol. atorvastatin-ether-glucuronide -G1 beta-glucuronidase, encoded by 765093.3.692_56.peg.
- atorvastatin-lactone-ether-glucuronide / G3 + Water → atorvastatin-lactone + D-glucuronate in the cytosol. atorvastatin-lactone-ether-glucuronide / G3 beta-glucuronidase, encoded by 765093.3.692_56.peg.
- Bis-(P-Hydroxy-Phenyl)-Pyridyl-2-Methane Glucuronide + Water → (Bis-(P-Hydroxyphenyl)-Pyridyl-2-Methane + D-glucuronate + proton in the cytosol. Bis-(P-Hydroxy-Phenyl)-Pyridyl-2-Methane Glucuronide beta-glucuronidase, encoded by 765093.3.692_56.peg.
- BILR M10 + Water → BILR 355 + D-glucuronate + proton in the cytosol. BILR M10 beta-glucuronidase, encoded by 765093.3.692_56.peg.
- BILR M12 + Water → BILR M7 + D-glucuronate + proton in the cytosol. BILR M12 beta-glucuronidase, encoded by 765093.3.692_56.peg.
- BILR M15 + Water → BILR M14 + D-glucuronate + proton in the cytosol. BILR M15 beta-glucuronidase, encoded by 765093.3.692_56.peg.
- BILR M16 + Water → BILR 355 + D-glucuronate + proton in the cytosol. BILR M16 beta-glucuronidase, encoded by 765093.3.692_56.peg.
- Bosentan Glucuronide + Water → Bosentan + D-glucuronate + proton in the cytosol. Bosentan Glucuronide beta-glucuronidase, encoded by 765093.3.692_56.peg.
- Benzoic Acid Glucuronide + Water → benzoate + D-glucuronate + proton in the cytosol. Benzoic Acid Glucuronide beta-glucuronidase, encoded by 765093.3.692_56.peg.
- S-carboxy ibuprofen glucuronide + Water → S-carboxy ibuprofen + D-glucuronate + proton in the cytosol. S-carboxy ibuprofen beta-glucuronidase, encoded by 765093.3.692_56.peg.
- Carbamazepine Glucuronide + Water → Carbamazepine + D-glucuronate in the cytosol. Carbamazepine Glucuronide beta-glucuronidase, encoded by 765093.3.692_56.peg.
- CD6168 Glucuronide + Water → CD6168 + D-glucuronate + 2 proton in the cytosol. CD6168 Glucuronide beta-glucuronidase, encoded by 765093.3.692_56.peg.
- Chloramphenicol 3-Glucuronide + Water → Chloramphenicol + D-glucuronate in the cytosol. Chloramphenicol 3-Glucuronide beta-glucuronidase, encoded by 765093.3.692_56.peg.
- Carboxycelecoxib Glucuronide + Water → Carboxycelecoxib + D-glucuronate + proton in the cytosol. Carboxycelecoxib Glucuronide beta-glucuronidase, encoded by 765093.3.692_56.peg.
- Celecoxib Glucuronide + Water → Celecoxib + D-glucuronate in the cytosol. Celecoxib Glucuronide beta-glucuronidase, encoded by 765093.3.692_56.peg.
- Clopidogrel Acyl-Beta-D-Glucuronide + Water → Clopidogrel Carboxylic Acid + D-glucuronate in the cytosol. Clopidogrel Acyl-Beta-D-Glucuronide beta-glucuronidase, encoded by 765093.3.692_56.peg.
- cerivastatin-M1-glucuronide + Water → cerivastatin-M1 + D-glucuronate in the cytosol. cerivastatin-M1-glucuronide beta-glucuronidase, encoded by 765093.3.692_56.peg.
- cerivastatin-M23-glucuronide + Water → cerivastatin-M23 + D-glucuronate in the cytosol. cerivastatin-M23-glucuronide beta-glucuronidase, encoded by 765093.3.692_56.peg.
- Deaminated Amiodarone Glucuronide (M14) + Water → Deaminated Amiodarone (M5) + D-glucuronate in the cytosol. Deaminated Amiodarone Glucuronide (M14) beta-glucuronidase, encoded by 765093.3.692_56.peg.
- Diclofenac Acyl Glucuronide + Water → Diclofenac + D-glucuronate + proton in the cytosol. Diclofenac Acyl Glucuronide beta-glucuronidase, encoded by 765093.3.692_56.peg.
- Di-N-Desethylamiodarone Glucuronide Conjugate (DDEA_Glc) + Water → Di-N-Desethylamiodarone (DDEA) + D-glucuronate in the cytosol. Di-N-Desethylamiodarone Glucuronide Conjugate (DDEA_Glc) beta-glucuronidase, encoded by 765093.3.692_56.peg.
- Desmethylastemozole Glucuronide + Water → Desmethylastemizole + D-glucuronate in the cytosol. Desmethylastemozole Glucuronide beta-glucuronidase, encoded by 765093.3.692_56.peg.
- Gemcitabine + Water + proton → 2,2-Difluorodeoxyuridine + Ammonium in the cytosol. Cytidine Deaminase (Gemcitabine), encoded by 765093.3.2413.peg.
- Digoxin 16-Glucuronide + Water → Digoxin + D-glucuronate + proton in the cytosol. Digoxin 16-Glucuronide beta-glucuronidase, encoded by 765093.3.692_56.peg.
- Deleobuvir Glucuronide + Water → Deleobuvir + D-glucuronate + 2 proton in the cytosol. Deleobuvir Glucuronide beta-glucuronidase, encoded by 765093.3.692_56.peg.
- Donepezil Metabolite M11 + Water → 6-O-Desmethyldonepezil + D-glucuronate in the cytosol. Donepezil Metabolite M11 beta-glucuronidase, encoded by 765093.3.692_56.peg.
- Donepezil Metabolite M12 + Water → 5-O-Desmethyl Donepezil + D-glucuronate in the cytosol. Donepezil Metabolite M12 beta-glucuronidase, encoded by 765093.3.692_56.peg.
- Donepezil Metabolite M13 + Water → Donepezil Metabolite M9 + D-glucuronate in the cytosol. Donepezil Metabolite M13 beta-glucuronidase, encoded by 765093.3.692_56.peg.
- Donepezil Metabolite M14 + Water → Donepezil Metabolite M9 + D-glucuronate in the cytosol. Donepezil Metabolite M14 beta-glucuronidase, encoded by 765093.3.692_56.peg.
- Etravarine Dihydroxylated Glucuronide + Water → Etravarine Dihydroxylated (M4, M5, M6) + D-glucuronate + proton in the cytosol. Etravarine Dihydroxylated Glucuronide beta-glucuronidase, encoded by 765093.3.692_56.peg.
- Dihydroxyvoriconazole Glucuronide + Water → Dihydroxyvoriconazole + D-glucuronate + proton in the cytosol. Dihydroxyvoriconazole Glucuronide beta-glucuronidase, encoded by 765093.3.692_56.peg.
- Dextrorphan O-Glucuronide + Water → Dextrorphan + D-glucuronate + proton in the cytosol. Dextrorphan O-Glucuronide beta-glucuronidase, encoded by 765093.3.692_56.peg.
- Efavirenz Glucuronide + Water → Efavirenz + D-glucuronate + proton in the cytosol. Efavirenz Glucuronide beta-glucuronidase, encoded by 765093.3.692_56.peg.
- Eltrombopag Glucuronide (M2) + Water → Eltrombopag + D-glucuronate + proton in the cytosol. Eltrombopag Glucuronide (M2) beta-glucuronidase, encoded by 765093.3.692_56.peg.
- Eltrombopag M4 (Glucuronide Conjugate) + Water → D-glucuronate + proton + Sb_Y (Intermediate Of M4) in the cytosol. Eltrombopag M4 (Glucuronide Conjugate) beta-glucuronidase, encoded by 765093.3.692_56.peg.
- 17beta-estradiol 3-glucosiduronic acid + Water → Estradiol c + D-glucuronate + proton in the cytosol. Estradiol-17-glucuronide beta-glucuronidase, encoded by 765093.3.692_56.peg.
- 16-Glucuronide-estriol + Water → Estriol c + D-glucuronate + proton in the cytosol. Estriol-16-glucuronide beta-glucuronidase, encoded by 765093.3.692_56.peg.
- estrone 3-glucosiduronic acid + Water → Estrone cytosol + D-glucuronate + proton in the cytosol. Estrone-3-glucuronide beta-glucuronidase, encoded by 765093.3.692_56.peg.
- Ezetimibe Glucuronide + Water → Ezetimibe + D-glucuronate in the cytosol. Ezetimibe Glucuronide beta-glucuronidase, encoded by 765093.3.692_56.peg.
- fluvstatin-glucuronide + Water → fluvastatin + D-glucuronate in the cytosol. fluvstatin-glucuronide beta-glucuronidase, encoded by 765093.3.692_56.peg.
- des-isopropyl-dihydro-fluvastatin-tetranor-glucuronide + Water → des-isopropyl-dihydro-fluvastatin-tetranor + D-glucuronate in the cytosol. des-isopropyl-dihydro-fluvastatin-tetranor-glucuronide beta-glucuronidase, encoded by 765093.3.692_56.peg.
- Galantamine Glucuronide + Water → D-glucuronate + Galantamine in the cytosol. Galantamine Glucuronide beta-glucuronidase, encoded by 765093.3.692_56.peg.
- Gemfibrozil 1-O-Beta-Glucuronide + Water → D-glucuronate + Gemfibrozil + proton in the cytosol. Gemfibrozil 1-O-Beta-Glucuronide beta-glucuronidase, encoded by 765093.3.692_56.peg.
- M3 Glucuronide + Water → D-glucuronate + Gemfibrozil M3 (Benzoic Acid Metabolite) + proton in the cytosol. M3 Glucuronide beta-glucuronidase, encoded by 765093.3.692_56.peg.
- M2 Glucuronide + Water → D-glucuronate + Gemfibrozil M2 (Benzyl Alcohol Metabolite) + proton in the cytosol. M2 Glucuronide beta-glucuronidase, encoded by 765093.3.692_56.peg.
- M1 Glucuronide + Water → D-glucuronate + Gemfibrozil M1 (4-Ring Hydroxylated Metabolite) + proton in the cytosol. M1 Glucuronide beta-glucuronidase, encoded by 765093.3.692_56.peg.
- glucuronide-thiomethyl-acetaminophen conjugate + Water → D-glucuronate + thiomethyl-conjugate-acetaminophen in the cytosol. glucuronide-thiomethyl-acetaminophen conjugate beta-glucuronidase, encoded by 765093.3.692_56.peg.
- Water + Hesperetin 3,7-Diglucuronide → D-glucuronate + Hesperetin 7-O-Glucuronide (Aglycone Of Hesperidin) in the cytosol. Hesperetin 3 7-Diglucuronide beta-glucuronidase, encoded by 765093.3.692_56.peg.
- Water + Hesperetin 7-O-Glucuronide (Aglycone Of Hesperidin) → D-glucuronate + Hesperetin in the cytosol. Hesperetin 7-O-Glucuronide (Aglycone Of Hesperidin) beta-glucuronidase, encoded by 765093.3.692_56.peg.
- Water + Hesperetin 3,7-Diglucuronide → D-glucuronate + Hesperetin 3-O-Glucuronide (Aglycone Of Hesperidin) in the cytosol. Hesperetin 3 7-Diglucuronide beta-glucuronidase, encoded by 765093.3.692_56.peg.
- Water + Hesperetin 3-O-Glucuronide (Aglycone Of Hesperidin) → D-glucuronate + Hesperetin in the cytosol. Hesperetin 3-O-Glucuronide (Aglycone Of Hesperidin) beta-glucuronidase, encoded by 765093.3.692_56.peg.
- Water + Hesperetin 3-O-Glucuronide 7-Sulfate → D-glucuronate + proton + Hesperetin 7-O-Sulfate in the cytosol. Hesperetin 3-O-Glucuronide 7-Sulfate beta-glucuronidase, encoded by 765093.3.692_56.peg.
- Water + Hesperetin 7-O-Glucuronide 3-Sulfate → D-glucuronate + proton + Hesperetin 3-O-Sulfate in the cytosol. Hesperetin 7-O-Glucuronide 3-Sulfate beta-glucuronidase, encoded by 765093.3.692_56.peg.
- Water + ibuprofen acyl glucuronide → D-glucuronate + proton + ibuprofen-S in the cytosol. ibuprofen acyl glucuronide beta-glucuronidase, encoded by 765093.3.692_56.peg.
- Water + Indomethacin Glucuronide → D-glucuronate + proton + Indomethacin in the cytosol. Indomethacin Glucuronide beta-glucuronidase, encoded by 765093.3.692_56.peg.
- Water + Indanyl Glucuronide M1 → D-glucuronate + proton + Indinavir in the cytosol. Indanyl Glucuronide M1 beta-glucuronidase, encoded by 765093.3.692_56.peg.
- Water + Isosorbide 5-Mononitrate 2-Beta-D-Glucuronide → D-glucuronate + Isosorbide 5-Mononitrate in the cytosol. Isosorbide 5-Mononitrate 2-Beta-D-Glucuronide beta-glucuronidase, encoded by 765093.3.692_56.peg.
- Water + Ketoprofen Glucuronide → D-glucuronate + proton + Ketoprofen (2-(3-Benzoylphenyl)Propionic Acid) in the cytosol. Ketoprofen Glucuronide beta-glucuronidase, encoded by 765093.3.692_56.peg.
- Water + Losartan-N1-glucuronide → D-glucuronate + proton + Losartan in the cytosol. Losartan-N1-glucuronide beta-glucuronidase, encoded by 765093.3.692_56.peg.
- Water + Losartan-M4 (glucuronide derivative) → D-glucuronate + proton + Losartan-E3174/ losartan-M6 in the cytosol. Losartan-M4 (glucuronide derivative) beta-glucuronidase, encoded by 765093.3.692_56.peg.
- Water + Losartan-N2-glucuronide / Losartan-M7 → D-glucuronate + proton + Losartan in the cytosol. Losartan-N2-glucuronide / Losartan-M7 beta-glucuronidase, encoded by 765093.3.692_56.peg.
- Water + Midazolam-Glucuronide → D-glucuronate + proton + Midazolam in the cytosol. Midazolam-glucuronide beta-glucuronidase, encoded by 765093.3.692_56.peg.
- Water + Midazolam Glucuronide → D-glucuronate + Midazolam in the cytosol. Midazolam Glucuronide beta-glucuronidase, encoded by 765093.3.692_56.peg.
- Water + Misonidazole Glucuronide → D-glucuronate + Misonidazole in the cytosol. Misonidazole Glucuronide beta-glucuronidase, encoded by 765093.3.692_56.peg.
- Water + Morphine 3-Glucuronide → D-glucuronate + proton + Morphine in the cytosol. Morphine 3-Glucuronide beta-glucuronidase, encoded by 765093.3.692_56.peg.
- Water + Morphine 6-Glucuronide → D-glucuronate + proton + Morphine in the cytosol. Morphine 6-Glucuronide beta-glucuronidase, encoded by 765093.3.692_56.peg.
- Water + Metronidazole Beta-D-Glucuronide → D-glucuronate + Metronidazole in the cytosol. Metronidazole Beta-D-Glucuronide beta-glucuronidase, encoded by 765093.3.692_56.peg.
- Water + Nisoldipine (M5) Glucuronide → D-glucuronate + proton + Nisoldipine (M5) in the cytosol. Nisoldipine (M5) Glucuronide beta-glucuronidase, encoded by 765093.3.692_56.peg.
- Water + proton + Norverapamil Glucuronide → D-glucuronate + Norverapamil in the cytosol. Norverapamil Glucuronide beta-glucuronidase, encoded by 765093.3.692_56.peg.
- N-Hydroxylated Phenacetin Glucuronide + Water → N-Hydroxylated Phenacetin + D-glucuronate in the cytosol. N-Hydroxylated Phenacetin Glucuronide beta-glucuronidase, encoded by 765093.3.692_56.peg.
- Water + O-Desmethylepigalantamine Glucuronide → D-glucuronate + O-Desmethylepigalantamine in the cytosol. O-Desmethylepigalantamine Glucuronide beta-glucuronidase, encoded by 765093.3.692_56.peg.
- Water + O-Desmethylgalantamine Glucuronide → D-glucuronate + O-Desmethylgalantamine in the cytosol. O-Desmethylgalantamine Glucuronide beta-glucuronidase, encoded by 765093.3.692_56.peg.
- Water + Etravarine Monohydroxylated Glucuronide (M7) → D-glucuronate + proton + Etravarine Monohydroxylated (M1, M2, M3) in the cytosol. Etravarine Monohydroxylated Glucuronide (M7) beta-glucuronidase, encoded by 765093.3.692_56.peg.
- Water + Phenobarbital O-Glucuronide → D-glucuronate + P-Hydroxyphenobarbital in the cytosol. Phenobarbital O-Glucuronide beta-glucuronidase, encoded by 765093.3.692_56.peg.
- Water + 3-(3-Hydroxyphenyl)Propionate Glucuronide → D-glucuronate + p-hydroxyphenylpropionic acid in the cytosol. 3-(3-Hydroxyphenyl)Propionate Glucuronide beta-glucuronidase, encoded by 765093.3.692_56.peg.
- Water + Phenacetin Glucuronide → N-Hydroxylated Phenacetin + D-glucuronate in the cytosol. Phenacetin Glucuronide beta-glucuronidase, encoded by 765093.3.692_56.peg.
- Water + Probenecid Acyl Beta-D-Glucuronide → D-glucuronate + proton + Probenecid in the cytosol. Probenecid Acyl Beta-D-Glucuronide beta-glucuronidase, encoded by 765093.3.692_56.peg.
- Water + Prontosil Glucuronide → D-glucuronate + Prontosil in the cytosol. Prontosil Glucuronide beta-glucuronidase, encoded by 765093.3.692_56.peg.
- Water + Propranolol Glucuronide → D-glucuronate + Propranolol in the cytosol. Propranolol Glucuronide beta-glucuronidase, encoded by 765093.3.692_56.peg.
- Water + Paroxetine Mii Glucuronide → D-glucuronate + proton + Paroxetine Mii in the cytosol. Paroxetine Mii Glucuronide beta-glucuronidase, encoded by 765093.3.692_56.peg.
- Water + Paroxetine Mi Glucuronide → D-glucuronate + proton + Paroxetine Mi in the cytosol. Paroxetine Mi Glucuronide beta-glucuronidase, encoded by 765093.3.692_56.peg.
- 2 Water + pitavastatin-glucuronide → 2 D-glucuronate + 2 proton + pitavastatin in the cytosol. pitavastatin-glucuronide beta-glucuronidase, encoded by 765093.3.692_56.peg.
- Water + pravastatin glucuronide → D-glucuronate + pravastatin in the cytosol. pravastatin glucuronide beta-glucuronidase, encoded by 765093.3.692_56.peg.
- Water + Lactam N-Glucuronide Of R406 → D-glucuronate + proton + R406 in the cytosol. Lactam N-Glucuronide Of R406 beta-glucuronidase, encoded by 765093.3.692_56.peg.
- Water + Glucuronide R529 → D-glucuronate + proton + R529 in the cytosol. Glucuronide R529 beta-glucuronidase, encoded by 765093.3.692_56.peg.
- Water + regorafenib-N-ß-glucuronide → D-glucuronate + proton + Regorafenib in the cytosol. Regorafenib-glucuronide beta-glucuronidase, encoded by 765093.3.692_56.peg.
- Water + Repaglinide Acyl-Beta-D-Glucuronide → D-glucuronate + proton + Repaglinide in the cytosol. Repaglinide Acyl-Beta-D-Glucuronide beta-glucuronidase, encoded by 765093.3.692_56.peg.
- Water + SKF 104557 Carbamyl Glucuronide → Carbon dioxide + D-glucuronate + proton + SKF 104557 (N-Despropyl Ropinirole) in the cytosol. SKF 104557 Carbamyl Glucuronide beta-glucuronidase, encoded by 765093.3.692_56.peg.
- Water + SKF 96990 Glucuronide → D-glucuronate + SKF 96990 in the cytosol. SKF 96990 Glucuronide beta-glucuronidase, encoded by 765093.3.692_56.peg.
- Water + SKF 89124 Glucuronide → D-glucuronate + Hydroxy Ropinirole in the cytosol. SKF 89124 Glucuronide beta-glucuronidase, encoded by 765093.3.692_56.peg.
- 2 Water + rosuvastatin-glucuronide → 2 D-glucuronate + 2 proton + rosuvastatin in the cytosol. rosuvastatin-glucuronide beta-glucuronidase, encoded by 765093.3.692_56.peg.
- R-6-Hydroxywarfarin Glucuronate + Water → R-6-Hydroxywarfarin + D-glucuronate + 2 proton in the cytosol. R-6-Hydroxywarfarin Glucuronate beta-glucuronidase, encoded by 765093.3.692_56.peg.
- R-7-Hydroxy Warfarin Glucuronate + Water → R-7-Hydroxywarfarin + D-glucuronate + 2 proton in the cytosol. R-7-Hydroxy Warfarin Glucuronate beta-glucuronidase, encoded by 765093.3.692_56.peg.
- R-8-Hydroxywarfarin Glucuronate + Water → R-8-Hydroxywarfarin + D-glucuronate + 2 proton in the cytosol. R-8-Hydroxywarfarin Glucuronate beta-glucuronidase, encoded by 765093.3.692_56.peg.
- Water + SCH 488128 → Ezetimibe + D-glucuronate in the cytosol. SCH 488128 beta-glucuronidase, encoded by 765093.3.692_56.peg.
- Water + SCH 57871 Glucuronide → D-glucuronate + SCH 57871 in the cytosol. SCH 57871 Glucuronide beta-glucuronidase, encoded by 765093.3.692_56.peg.
- Water + Nw 1689 Acyl Glucuronide → D-glucuronate + proton + Nw 1689 (N-Dealkylated Safinamide) in the cytosol. Nw 1689 Acyl Glucuronide beta-glucuronidase, encoded by 765093.3.692_56.peg.
- Water + Sulfathiazole Glucuronide → D-glucuronate + Sulfathiazole in the cytosol. Sulfathiazole Glucuronide beta-glucuronidase, encoded by 765093.3.692_56.peg.
- Water + simvastatin-acyl-glucuronide → D-glucuronate + proton + simvastatin dihydroxy acid form in the cytosol. simvastatin-acyl-glucuronide beta-glucuronidase, encoded by 765093.3.692_56.peg.
- Water + 2-Sulfamoylacetylphenol Glucuronide → D-glucuronate + proton + 2-Sulfamoylacetylphenol in the cytosol. 2-Sulfamoylacetylphenol Glucuronide beta-glucuronidase, encoded by 765093.3.692_56.peg.
- Water + SN38 glucuronide → D-glucuronate + proton + SN-38 in the cytosol. SN38 glucuronide beta-glucuronidase, encoded by 765093.3.692_56.peg.
- Water + Sulfinpyrazone Glucuronide → D-glucuronate + Sulfinpyrazone in the cytosol. Sulfinpyrazone Glucuronide beta-glucuronidase, encoded by 765093.3.692_56.peg.
- Water + Sulfinpyrazone Sulfone Glucuronide → D-glucuronate + Sulfinpyrazone Sulfone in the cytosol. Sulfinpyrazone Sulfone Glucuronide beta-glucuronidase, encoded by 765093.3.692_56.peg.
- Water + Sitagliptin M3 (Ether Glucuronide Conjugate Of A Hydroxylated Derivative) → D-glucuronate + Sitagliptin in the cytosol. Sitagliptin M3 (Ether Glucuronide Conjugate Of A Hydroxylated Derivative) beta-glucuronidase, encoded by 765093.3.692_56.peg.
- Water + proton + Sitagliptin M4 (N-Carbomyl Glucuronide Conjugate) → Carbon dioxide + D-glucuronate + Sitagliptin in the cytosol. Sitagliptin M4 (N-Carbomyl Glucuronide Conjugate) beta-glucuronidase, encoded by 765093.3.692_56.peg.
- S-4-Hydroxywarfarin Glucuronate + Water → S-4-Hydroxywarfarin + D-glucuronate + 2 proton in the cytosol. S-4-Hydroxywarfarin Glucuronate beta-glucuronidase, encoded by 765093.3.692_56.peg.
- S-6-Hydroxywarfarin Glucuronate + Water → S-6-Hydroxywarfarin + D-glucuronate + 2 proton in the cytosol. S-6-Hydroxywarfarin Glucuronate beta-glucuronidase, encoded by 765093.3.692_56.peg.
- Water + N-(2-Methyl-3-Chlorophenyl)-Anthranilic Acid → D-glucuronate + proton + Tolfenamic Acid in the cytosol. N-(2-Methyl-3-Chlorophenyl)-Anthranilic Acid beta-glucuronidase, encoded by 765093.3.692_56.peg.
- Water + Troglitazone Glucuronide → D-glucuronate + Troglitazone in the cytosol. Troglitazone Glucuronide beta-glucuronidase, encoded by 765093.3.692_56.peg.
- Water + N-(2-Hydroxymethyl-3-Chlorophenyl)-Anthranilic Acid → D-glucuronate + proton + Tolfenamic Acid 2 in the cytosol. N-(2-Hydroxymethyl-3-Chlorophenyl)-Anthranilic Acid beta-glucuronidase, encoded by 765093.3.692_56.peg.
- Water + N-(2-Hydroxymethyl-3-Chloro-4-Hydroxyphenyl)-Anthranilic Acid → D-glucuronate + proton + Tolfenamic Acid 2A in the cytosol. N-(2-Hydroxymethyl-3-Chloro-4-Hydroxyphenyl)-Anthranilic Acid beta-glucuronidase, encoded by 765093.3.692_56.peg.
- Water + N-(2-Formyl-3-Chlorophenyl) Anthranilic Acid → D-glucuronate + proton + Tolfenamic Acid 3 in the cytosol. N-(2-Formyl-3-Chlorophenyl) Anthranilic Acid beta-glucuronidase, encoded by 765093.3.692_56.peg.
- Water + Tolfenamic Acid M4A → D-glucuronate + proton + Tolfenamic Acid 1A in the cytosol. Tolfenamic Acid M4A beta-glucuronidase, encoded by 765093.3.692_56.peg.
- Water + N-(2-Methyl-3- Chloro-4-Hydroxyphenyl)-Anthranilic Acid → D-glucuronate + proton + Tolfenamic Acid 1A in the cytosol. N-(2-Methyl-3- Chloro-4-Hydroxyphenyl)-Anthranilic Acid beta-glucuronidase, encoded by 765093.3.692_56.peg.
- Water + Tolfenamic Acid M5A → D-glucuronate + Tolfenamic Acid 1B in the cytosol. Tolfenamic Acid M5A beta-glucuronidase, encoded by 765093.3.692_56.peg.
- Water + Tolfenamic Acid M5B → D-glucuronate + N-(2-Methyl-3-Chloro-5-Hydroxyphenyl)-Anthranilic Acid in the cytosol. Tolfenamic Acid M5B beta-glucuronidase, encoded by 765093.3.692_56.peg.
- Water + N-(2-Methyl-3-Chloro-5-Hydroxyphenyl)-Anthranilic Acid → D-glucuronate + proton + Tolfenamic Acid 1B in the cytosol. N-(2-Methyl-3-Chloro-5-Hydroxyphenyl)-Anthranilic Acid beta-glucuronidase, encoded by 765093.3.692_56.peg.
- Water + N-(2-Carboxy-3-Chlorophenyl)-Anthranilic Acid → D-glucuronate + proton + Tolfenamic Acid 4 in the cytosol. N-(2-Carboxy-3-Chlorophenyl)-Anthranilic Acid beta-glucuronidase, encoded by 765093.3.692_56.peg.
- Water + N-(2-Methyl-3-Chloro-4-Metoxyphenyl)-Anthranilic Acid → D-glucuronate + proton + Tolfenamic Acid 1X in the cytosol. N-(2-Methyl-3-Chloro-4-Metoxyphenyl)-Anthranilic Acid beta-glucuronidase, encoded by 765093.3.692_56.peg.
- Water + Telmisartan Glucuronide → D-glucuronate + proton + Telmisartan in the cytosol. Telmisartan Glucuronide beta-glucuronidase, encoded by 765093.3.692_56.peg.
- Water + Tolcapone N-Acetyl Amino Glucuronide → D-glucuronate + Tolcapone N-Acetyl Amino Metabolite in the cytosol. Tolcapone N-Acetyl Amino Glucuronide beta-glucuronidase, encoded by 765093.3.692_56.peg.
- Water + Tolcapone Amine Glucuronide → D-glucuronate + Tolcapone Amine Derivative in the cytosol. Tolcapone Amine Glucuronide beta-glucuronidase, encoded by 765093.3.692_56.peg.
- Water + Tolcapone 3-Beta-D-Glucuronide → D-glucuronate + Tolcapone in the cytosol. Tolcapone 3-Beta-D-Glucuronide beta-glucuronidase, encoded by 765093.3.692_56.peg.
- Water + Tempol 1-O-Glucuronide And 4-O-Glucoside → D-glucuronate + proton + Tempol 4-O-Glucoside in the cytosol. Tempol 1-O-Glucuronide And 4-O-Glucoside beta-glucuronidase, encoded by 765093.3.692_56.peg.
- Water + Tempol 4-O-Glucuronide → D-glucuronate + proton + Tempol Hydroxylamine in the cytosol. Tempol 4-O-Glucuronide beta-glucuronidase, encoded by 765093.3.692_56.peg.
- Water + thiomethyl-sulphoxide-acetaminophen-glucuronide → D-glucuronate + thiomethyl-sulphoxide-conjugate-acetaminophen in the cytosol. thiomethyl-sulphoxide-acetaminophen-glucuronide beta-glucuronidase, encoded by 765093.3.692_56.peg.
- 2 S-Adenosyl-L-homocysteine + Eltrombopag M3 (Glucuronide Conjugate) + 4 proton + 2 Nicotinamide adenine dinucleotide - reduced → 2 S-Adenosyl-L-methionine + D-glucuronate + 2 Nicotinamide adenine dinucleotide + Sb-611855 (Intermediate Of M3) in the cytosol. Eltrombopag M3 (Glucuronide Conjugate) beta-glucuronidase, encoded by 765093.3.692_56.peg.
- S-Adenosyl-L-methionine + glucuronide-conjugate of 3-methoxy-acetaminophen + Water → 3-methoxy-acetaminophen + S-Adenosyl-L-homocysteine + D-glucuronate + proton in the cytosol. glucuronide-conjugate of 3-methoxy-acetaminophen beta-glucuronidase, encoded by 765093.3.692_56.peg.

Genes: 765093.3.692_56.peg, 765093.3.2413.peg

Subsystem: Drug metabolism